A KEGG organism pathway
Organism: Pseudomonas fortuita (Prokaryotes > Bacteria > other Gammaproteobacteria > Pseudomonas)
The steps and any description are KEGG's general ones. This genome's genes are matched to them by orthology.

[Reaction sequence 1]
1. Acetyl-[acyl-carrier protein] + Malonyl-[acyl-carrier protein] => Acetoacetyl-[acp]. Acetyl-[acyl-carrier protein] + Malonyl-[acyl-carrier protein] <=> Acetoacetyl-[acp] + CO2 + Acyl-carrier protein (R04355, EC 2.3.1.179, 2.3.1.41). Catalysed by 3-oxoacyl-[acyl-carrier-protein] synthase I: fabB (OZ911_19910); 3-oxoacyl-[acyl-carrier-protein] synthase II: fabF (OZ911_07265).
2. Acetoacetyl-[acp] => (3R)-3-Hydroxybutanoyl-[acyl-carrier protein]. (3R)-3-Hydroxybutanoyl-[acyl-carrier protein] + NADP+ <=> Acetoacetyl-[acp] + NADPH + H+ (R04533, EC 1.1.1.100). Catalysed by 3-oxoacyl-[acyl-carrier protein] reductase: OZ911_03130, OZ911_06845, fabG (OZ911_07255), OZ911_14200, OZ911_17640.
3. (3R)-3-Hydroxybutanoyl-[acyl-carrier protein] => But-2-enoyl-[acyl-carrier protein]. (3R)-3-Hydroxybutanoyl-[acyl-carrier protein] <=> But-2-enoyl-[acyl-carrier protein] + H2O (R04428, EC 4.2.1.59). Catalysed by 3-hydroxyacyl-[acyl-carrier protein] dehydratase / trans-2-decenoyl-[acyl-carrier protein] isomerase: fabA (OZ911_19905); 3-hydroxyacyl-[acyl-carrier-protein] dehydratase: fabZ (OZ911_05645).
4. But-2-enoyl-[acyl-carrier protein] => Butyryl-[acp]. Butyryl-[acp] + NAD+ <=> But-2-enoyl-[acyl-carrier protein] + NADH + H+ (R04429, EC 1.3.1.9). Catalysed by enoyl-[acyl-carrier protein] reductase / trans-2-enoyl-CoA reductase (NAD+): OZ911_24300.
5. Butyryl-[acp] + Malonyl-[acyl-carrier protein] => 3-Oxohexanoyl-[acp]. Butyryl-[acp] + Malonyl-[acyl-carrier protein] <=> 3-Oxohexanoyl-[acp] + CO2 + Acyl-carrier protein (R04952, EC 2.3.1.179, 2.3.1.41). Catalysed by 3-oxoacyl-[acyl-carrier-protein] synthase I: fabB; 3-oxoacyl-[acyl-carrier-protein] synthase II: fabF.
6. 3-Oxohexanoyl-[acp] => (3R)-3-Hydroxyhexanoyl-[acyl-carrier protein]. (3R)-3-Hydroxyhexanoyl-[acyl-carrier protein] + NADP+ <=> 3-Oxohexanoyl-[acp] + NADPH + H+ (R04953, EC 1.1.1.100). Catalysed by 3-oxoacyl-[acyl-carrier protein] reductase: OZ911_03130, OZ911_06845, fabG, OZ911_14200, OZ911_17640.
7. (3R)-3-Hydroxyhexanoyl-[acyl-carrier protein] => trans-Hex-2-enoyl-[acp]. (3R)-3-Hydroxyhexanoyl-[acyl-carrier protein] <=> trans-Hex-2-enoyl-[acp] + H2O (R04954, EC 4.2.1.59). Catalysed by 3-hydroxyacyl-[acyl-carrier protein] dehydratase / trans-2-decenoyl-[acyl-carrier protein] isomerase: fabA; 3-hydroxyacyl-[acyl-carrier-protein] dehydratase: fabZ.
8. trans-Hex-2-enoyl-[acp] => Hexanoyl-[acp]. Hexanoyl-[acp] + NAD+ <=> trans-Hex-2-enoyl-[acp] + NADH + H+ (R04955, EC 1.3.1.9). Catalysed by enoyl-[acyl-carrier protein] reductase / trans-2-enoyl-CoA reductase (NAD+): OZ911_24300.
9. Hexanoyl-[acp] + Malonyl-[acyl-carrier protein] => 3-Oxooctanoyl-[acp]. Hexanoyl-[acp] + Malonyl-[acyl-carrier protein] <=> 3-Oxooctanoyl-[acp] + CO2 + Acyl-carrier protein (R04957, EC 2.3.1.179, 2.3.1.41). Catalysed by 3-oxoacyl-[acyl-carrier-protein] synthase I: fabB; 3-oxoacyl-[acyl-carrier-protein] synthase II: fabF.
10. 3-Oxooctanoyl-[acp] => (3R)-3-Hydroxyoctanoyl-[acyl-carrier protein]. (3R)-3-Hydroxyoctanoyl-[acyl-carrier protein] + NADP+ <=> 3-Oxooctanoyl-[acp] + NADPH + H+ (R04536, EC 1.1.1.100). Catalysed by 3-oxoacyl-[acyl-carrier protein] reductase: OZ911_03130, OZ911_06845, fabG, OZ911_14200, OZ911_17640.
11. (3R)-3-Hydroxyoctanoyl-[acyl-carrier protein] => trans-Oct-2-enoyl-[acp]. (3R)-3-Hydroxyoctanoyl-[acyl-carrier protein] <=> trans-Oct-2-enoyl-[acp] + H2O (R04537, EC 4.2.1.59). Catalysed by 3-hydroxyacyl-[acyl-carrier protein] dehydratase / trans-2-decenoyl-[acyl-carrier protein] isomerase: fabA; 3-hydroxyacyl-[acyl-carrier-protein] dehydratase: fabZ.
12. trans-Oct-2-enoyl-[acp] => Octanoyl-[acp]. Octanoyl-[acp] + NAD+ <=> trans-Oct-2-enoyl-[acp] + NADH + H+ (R04958, EC 1.3.1.9). Catalysed by enoyl-[acyl-carrier protein] reductase / trans-2-enoyl-CoA reductase (NAD+): OZ911_24300.
13. Octanoyl-[acp] + Malonyl-[acyl-carrier protein] => 3-Oxodecanoyl-[acp]. Octanoyl-[acp] + Malonyl-[acyl-carrier protein] <=> 3-Oxodecanoyl-[acp] + CO2 + Acyl-carrier protein (R04960, EC 2.3.1.179, 2.3.1.41). Catalysed by 3-oxoacyl-[acyl-carrier-protein] synthase I: fabB; 3-oxoacyl-[acyl-carrier-protein] synthase II: fabF.
14. 3-Oxodecanoyl-[acp] => (3R)-3-Hydroxydecanoyl-[acyl-carrier protein]. (3R)-3-Hydroxydecanoyl-[acyl-carrier protein] + NADP+ <=> 3-Oxodecanoyl-[acp] + NADPH (R04534, EC 1.1.1.100). Catalysed by 3-oxoacyl-[acyl-carrier protein] reductase: OZ911_03130, OZ911_06845, fabG, OZ911_14200, OZ911_17640.
15. (3R)-3-Hydroxydecanoyl-[acyl-carrier protein] => trans-Dec-2-enoyl-[acp]. (3R)-3-Hydroxydecanoyl-[acyl-carrier protein] <=> trans-Dec-2-enoyl-[acp] + H2O (R04535, EC 4.2.1.59). Catalysed by 3-hydroxyacyl-[acyl-carrier protein] dehydratase / trans-2-decenoyl-[acyl-carrier protein] isomerase: fabA; 3-hydroxyacyl-[acyl-carrier-protein] dehydratase: fabZ.
16. trans-Dec-2-enoyl-[acp] => Decanoyl-[acp]. Decanoyl-[acp] + NAD+ <=> trans-Dec-2-enoyl-[acp] + NADH + H+ (R04961, EC 1.3.1.9). Catalysed by enoyl-[acyl-carrier protein] reductase / trans-2-enoyl-CoA reductase (NAD+): OZ911_24300.
17. Decanoyl-[acp] + Malonyl-[acyl-carrier protein] => 3-Oxododecanoyl-[acp]. Decanoyl-[acp] + Malonyl-[acyl-carrier protein] <=> 3-Oxododecanoyl-[acp] + CO2 + Acyl-carrier protein (R04963, EC 2.3.1.179, 2.3.1.41). Catalysed by 3-oxoacyl-[acyl-carrier-protein] synthase I: fabB; 3-oxoacyl-[acyl-carrier-protein] synthase II: fabF.
18. 3-Oxododecanoyl-[acp] => (3R)-3-Hydroxydodecanoyl-[acyl-carrier protein]. (3R)-3-Hydroxydodecanoyl-[acyl-carrier protein] + NADP+ <=> 3-Oxododecanoyl-[acp] + NADPH + H+ (R04964, EC 1.1.1.100). Catalysed by 3-oxoacyl-[acyl-carrier protein] reductase: OZ911_03130, OZ911_06845, fabG, OZ911_14200, OZ911_17640.
19. (3R)-3-Hydroxydodecanoyl-[acyl-carrier protein] => trans-Dodec-2-enoyl-[acp]. (3R)-3-Hydroxydodecanoyl-[acyl-carrier protein] <=> trans-Dodec-2-enoyl-[acp] + H2O (R04965, EC 4.2.1.59). Catalysed by 3-hydroxyacyl-[acyl-carrier protein] dehydratase / trans-2-decenoyl-[acyl-carrier protein] isomerase: fabA; 3-hydroxyacyl-[acyl-carrier-protein] dehydratase: fabZ.
20. trans-Dodec-2-enoyl-[acp] => Dodecanoyl-[acyl-carrier protein]. Dodecanoyl-[acyl-carrier protein] + NAD+ <=> trans-Dodec-2-enoyl-[acp] + NADH + H+ (R04724, EC 1.3.1.9). Catalysed by enoyl-[acyl-carrier protein] reductase / trans-2-enoyl-CoA reductase (NAD+): OZ911_24300.
21. Dodecanoyl-[acyl-carrier protein] + Malonyl-[acyl-carrier protein] => 3-Oxotetradecanoyl-[acp]. Dodecanoyl-[acyl-carrier protein] + Malonyl-[acyl-carrier protein] <=> 3-Oxotetradecanoyl-[acp] + CO2 + Acyl-carrier protein (R04726, EC 2.3.1.179, 2.3.1.41). Catalysed by 3-oxoacyl-[acyl-carrier-protein] synthase I: fabB; 3-oxoacyl-[acyl-carrier-protein] synthase II: fabF.
22. 3-Oxotetradecanoyl-[acp] => (3R)-3-Hydroxytetradecanoyl-[acyl-carrier protein]. (3R)-3-Hydroxytetradecanoyl-[acyl-carrier protein] + NADP+ <=> 3-Oxotetradecanoyl-[acp] + NADPH + H+ (R04566, EC 1.1.1.100). Catalysed by 3-oxoacyl-[acyl-carrier protein] reductase: OZ911_03130, OZ911_06845, fabG, OZ911_14200, OZ911_17640.
23. (3R)-3-Hydroxytetradecanoyl-[acyl-carrier protein] => trans-Tetradec-2-enoyl-[acp]. (3R)-3-Hydroxytetradecanoyl-[acyl-carrier protein] <=> trans-Tetradec-2-enoyl-[acp] + H2O (R04568, EC 4.2.1.59). Catalysed by 3-hydroxyacyl-[acyl-carrier protein] dehydratase / trans-2-decenoyl-[acyl-carrier protein] isomerase: fabA; 3-hydroxyacyl-[acyl-carrier-protein] dehydratase: fabZ.
24. trans-Tetradec-2-enoyl-[acp] => Tetradecanoyl-[acp]. Tetradecanoyl-[acp] + NAD+ <=> trans-Tetradec-2-enoyl-[acp] + NADH + H+ (R04966, EC 1.3.1.9). Catalysed by enoyl-[acyl-carrier protein] reductase / trans-2-enoyl-CoA reductase (NAD+): OZ911_24300.
25. Tetradecanoyl-[acp] + Malonyl-[acyl-carrier protein] => 3-Oxohexadecanoyl-[acp]. Tetradecanoyl-[acp] + Malonyl-[acyl-carrier protein] <=> 3-Oxohexadecanoyl-[acp] + CO2 + Acyl-carrier protein (R04968, EC 2.3.1.179, 2.3.1.41). Catalysed by 3-oxoacyl-[acyl-carrier-protein] synthase I: fabB; 3-oxoacyl-[acyl-carrier-protein] synthase II: fabF.
26. 3-Oxohexadecanoyl-[acp] => (3R)-3-Hydroxypalmitoyl-[acyl-carrier protein]. (3R)-3-Hydroxypalmitoyl-[acyl-carrier protein] + NADP+ <=> 3-Oxohexadecanoyl-[acp] + NADPH + H+ (R04543, EC 1.1.1.100). Catalysed by 3-oxoacyl-[acyl-carrier protein] reductase: OZ911_03130, OZ911_06845, fabG, OZ911_14200, OZ911_17640.
27. (3R)-3-Hydroxypalmitoyl-[acyl-carrier protein] => trans-Hexadec-2-enoyl-[acp]. (3R)-3-Hydroxypalmitoyl-[acyl-carrier protein] <=> trans-Hexadec-2-enoyl-[acp] + H2O (R04544, EC 4.2.1.59). Catalysed by 3-hydroxyacyl-[acyl-carrier protein] dehydratase / trans-2-decenoyl-[acyl-carrier protein] isomerase: fabA; 3-hydroxyacyl-[acyl-carrier-protein] dehydratase: fabZ.
28. trans-Hexadec-2-enoyl-[acp] => Hexadecanoyl-[acp]. Hexadecanoyl-[acp] + NAD+ <=> trans-Hexadec-2-enoyl-[acp] + NADH + H+ (R04969, EC 1.3.1.9). Catalysed by enoyl-[acyl-carrier protein] reductase / trans-2-enoyl-CoA reductase (NAD+): OZ911_24300.

[Reaction sequence 2]
1. Palmitoyl-CoA => trans-Hexadec-2-enoyl-CoA. Palmitoyl-CoA + FAD <=> trans-Hexadec-2-enoyl-CoA + FADH2 (R01279, EC 1.3.8.7, 1.3.99.-). Catalysed by acyl-CoA dehydrogenase: OZ911_09485, OZ911_17055, OZ911_17615; acyl-CoA dehydrogenase: OZ911_07145.
2. trans-Hexadec-2-enoyl-CoA <=> (S)-3-Hydroxyhexadecanoyl-CoA. (S)-3-Hydroxyhexadecanoyl-CoA <=> trans-Hexadec-2-enoyl-CoA + H2O (R04738, EC 4.2.1.17). Catalysed by enoyl-CoA hydratase: OZ911_09295, OZ911_14130, paaF (OZ911_14500); 3-hydroxyacyl-CoA dehydrogenase / enoyl-CoA hydratase / 3-hydroxybutyryl-CoA epimerase / enoyl-CoA isomerase: fadB (OZ911_08070).
3. (S)-3-Hydroxyhexadecanoyl-CoA <=> 3-Oxopalmitoyl-CoA. (S)-3-Hydroxyhexadecanoyl-CoA + NAD+ <=> 3-Oxopalmitoyl-CoA + NADH + H+ (R04737, EC 1.1.1.35). Catalysed by 3-hydroxyacyl-CoA dehydrogenase / enoyl-CoA hydratase / 3-hydroxybutyryl-CoA epimerase / enoyl-CoA isomerase: fadB; 3-hydroxyacyl-CoA dehydrogenase: OZ911_09450.
4. 3-Oxopalmitoyl-CoA <=> Tetradecanoyl-CoA + Acetyl-CoA. Tetradecanoyl-CoA + Acetyl-CoA <=> CoA + 3-Oxopalmitoyl-CoA (R03991, EC 2.3.1.16). Catalysed by acetyl-CoA acyltransferase: fadA (OZ911_08075), OZ911_09445, OZ911_14285, OZ911_14305.
5. Tetradecanoyl-CoA => trans-Tetradec-2-enoyl-CoA. Tetradecanoyl-CoA + FAD <=> trans-Tetradec-2-enoyl-CoA + FADH2 (R03990, EC 1.3.8.7, 1.3.99.-). Catalysed by acyl-CoA dehydrogenase: OZ911_09485, OZ911_17055, OZ911_17615; acyl-CoA dehydrogenase: OZ911_07145.
6. trans-Tetradec-2-enoyl-CoA <=> (S)-3-Hydroxytetradecanoyl-CoA. (S)-3-Hydroxytetradecanoyl-CoA <=> trans-Tetradec-2-enoyl-CoA + H2O (R04740, EC 4.2.1.17). Catalysed by enoyl-CoA hydratase: OZ911_09295, OZ911_14130, paaF; 3-hydroxyacyl-CoA dehydrogenase / enoyl-CoA hydratase / 3-hydroxybutyryl-CoA epimerase / enoyl-CoA isomerase: fadB.
7. (S)-3-Hydroxytetradecanoyl-CoA <=> 3-Oxotetradecanoyl-CoA. (S)-3-Hydroxytetradecanoyl-CoA + NAD+ <=> 3-Oxotetradecanoyl-CoA + NADH (R04739, EC 1.1.1.35). Catalysed by 3-hydroxyacyl-CoA dehydrogenase / enoyl-CoA hydratase / 3-hydroxybutyryl-CoA epimerase / enoyl-CoA isomerase: fadB; 3-hydroxyacyl-CoA dehydrogenase: OZ911_09450.
8. 3-Oxotetradecanoyl-CoA <=> Lauroyl-CoA + Acetyl-CoA. Lauroyl-CoA + Acetyl-CoA <=> CoA + 3-Oxotetradecanoyl-CoA (R03858, EC 2.3.1.16). Catalysed by acetyl-CoA acyltransferase: fadA, OZ911_09445, OZ911_14285, OZ911_14305.
9. Lauroyl-CoA => 2-trans-Dodecenoyl-CoA. Lauroyl-CoA + FAD <=> 2-trans-Dodecenoyl-CoA + FADH2 (R03857, EC 1.3.8.7, 1.3.99.-). Catalysed by acyl-CoA dehydrogenase: OZ911_09485, OZ911_17055, OZ911_17615; acyl-CoA dehydrogenase: OZ911_07145.
10. 2-trans-Dodecenoyl-CoA <=> (S)-3-Hydroxydodecanoyl-CoA. (S)-3-Hydroxydodecanoyl-CoA <=> 2-trans-Dodecenoyl-CoA + H2O (R04170, EC 4.2.1.17). Catalysed by enoyl-CoA hydratase: OZ911_09295, OZ911_14130, paaF; 3-hydroxyacyl-CoA dehydrogenase / enoyl-CoA hydratase / 3-hydroxybutyryl-CoA epimerase / enoyl-CoA isomerase: fadB.
11. (S)-3-Hydroxydodecanoyl-CoA <=> 3-Oxododecanoyl-CoA. (S)-3-Hydroxydodecanoyl-CoA + NAD+ <=> 3-Oxododecanoyl-CoA + NADH + H+ (R04741, EC 1.1.1.35). Catalysed by 3-hydroxyacyl-CoA dehydrogenase / enoyl-CoA hydratase / 3-hydroxybutyryl-CoA epimerase / enoyl-CoA isomerase: fadB; 3-hydroxyacyl-CoA dehydrogenase: OZ911_09450.
12. 3-Oxododecanoyl-CoA <=> Decanoyl-CoA + Acetyl-CoA. Decanoyl-CoA + Acetyl-CoA <=> CoA + 3-Oxododecanoyl-CoA (R04742, EC 2.3.1.16). Catalysed by acetyl-CoA acyltransferase: fadA, OZ911_09445, OZ911_14285, OZ911_14305.
13. Decanoyl-CoA => trans-Dec-2-enoyl-CoA. Decanoyl-CoA + FAD <=> trans-Dec-2-enoyl-CoA + FADH2 (R04754, EC 1.3.8.7, 1.3.99.-). Catalysed by acyl-CoA dehydrogenase: OZ911_09485, OZ911_17055, OZ911_17615; acyl-CoA dehydrogenase: OZ911_07145.
14. trans-Dec-2-enoyl-CoA <=> (S)-Hydroxydecanoyl-CoA. (S)-Hydroxydecanoyl-CoA <=> trans-Dec-2-enoyl-CoA + H2O (R04744, EC 4.2.1.17). Catalysed by enoyl-CoA hydratase: OZ911_09295, OZ911_14130, paaF; 3-hydroxyacyl-CoA dehydrogenase / enoyl-CoA hydratase / 3-hydroxybutyryl-CoA epimerase / enoyl-CoA isomerase: fadB.
15. (S)-Hydroxydecanoyl-CoA <=> 3-Oxodecanoyl-CoA. (S)-Hydroxydecanoyl-CoA + NAD+ <=> 3-Oxodecanoyl-CoA + NADH + H+ (R04743, EC 1.1.1.35). Catalysed by 3-hydroxyacyl-CoA dehydrogenase: OZ911_09450.
16. 3-Oxodecanoyl-CoA <=> Octanoyl-CoA + Acetyl-CoA. Octanoyl-CoA + Acetyl-CoA <=> CoA + 3-Oxodecanoyl-CoA (R03778, EC 2.3.1.16). Catalysed by acetyl-CoA acyltransferase: fadA, OZ911_09445, OZ911_14285, OZ911_14305.
17. Octanoyl-CoA => trans-Oct-2-enoyl-CoA. Octanoyl-CoA + FAD <=> trans-Oct-2-enoyl-CoA + FADH2 (R03777, EC 1.3.8.7, 1.3.99.-). Catalysed by acyl-CoA dehydrogenase: OZ911_09485, OZ911_17055, OZ911_17615; acyl-CoA dehydrogenase: OZ911_07145.
18. trans-Oct-2-enoyl-CoA <=> (S)-3-Hydroxyoctanoyl-CoA. (S)-3-Hydroxyoctanoyl-CoA <=> trans-Oct-2-enoyl-CoA + H2O (R04746, EC 4.2.1.17). Catalysed by enoyl-CoA hydratase: OZ911_09295, OZ911_14130, paaF; 3-hydroxyacyl-CoA dehydrogenase / enoyl-CoA hydratase / 3-hydroxybutyryl-CoA epimerase / enoyl-CoA isomerase: fadB.
19. (S)-3-Hydroxyoctanoyl-CoA <=> 3-Oxooctanoyl-CoA. (S)-3-Hydroxyoctanoyl-CoA + NAD+ <=> 3-Oxooctanoyl-CoA + NADH + H+ (R04745, EC 1.1.1.35). Catalysed by 3-hydroxyacyl-CoA dehydrogenase / enoyl-CoA hydratase / 3-hydroxybutyryl-CoA epimerase / enoyl-CoA isomerase: fadB; 3-hydroxyacyl-CoA dehydrogenase: OZ911_09450.
20. 3-Oxooctanoyl-CoA <=> Hexanoyl-CoA + Acetyl-CoA. Hexanoyl-CoA + Acetyl-CoA <=> CoA + 3-Oxooctanoyl-CoA (R04747, EC 2.3.1.16). Catalysed by acetyl-CoA acyltransferase: fadA, OZ911_09445, OZ911_14285, OZ911_14305.
21. Hexanoyl-CoA => trans-Hex-2-enoyl-CoA. Hexanoyl-CoA + FAD <=> trans-Hex-2-enoyl-CoA + FADH2 (R04751, EC 1.3.8.1, 1.3.8.7, 1.3.99.-). Catalysed by butyryl-CoA dehydrogenase: OZ911_09290; acyl-CoA dehydrogenase: OZ911_09485, OZ911_17055, OZ911_17615; acyl-CoA dehydrogenase: OZ911_07145.
22. trans-Hex-2-enoyl-CoA <=> (S)-Hydroxyhexanoyl-CoA. (S)-Hydroxyhexanoyl-CoA <=> trans-Hex-2-enoyl-CoA + H2O (R04749, EC 4.2.1.17). Catalysed by enoyl-CoA hydratase: OZ911_09295, OZ911_14130, paaF; 3-hydroxyacyl-CoA dehydrogenase / enoyl-CoA hydratase / 3-hydroxybutyryl-CoA epimerase / enoyl-CoA isomerase: fadB.
23. (S)-Hydroxyhexanoyl-CoA <=> 3-Oxohexanoyl-CoA. (S)-Hydroxyhexanoyl-CoA + NAD+ <=> 3-Oxohexanoyl-CoA + NADH + H+ (R04748, EC 1.1.1.35). Catalysed by 3-hydroxyacyl-CoA dehydrogenase / enoyl-CoA hydratase / 3-hydroxybutyryl-CoA epimerase / enoyl-CoA isomerase: fadB; 3-hydroxyacyl-CoA dehydrogenase: OZ911_09450.
24. 3-Oxohexanoyl-CoA <=> Butanoyl-CoA + Acetyl-CoA. Acetyl-CoA + Butanoyl-CoA <=> CoA + 3-Oxohexanoyl-CoA (R01177, EC 2.3.1.16, 2.3.1.9). Catalysed by acetyl-CoA C-acetyltransferase: OZ911_03135, OZ911_09285, OZ911_17315, OZ911_17715, OZ911_24340; acetyl-CoA acyltransferase: fadA, OZ911_09445, OZ911_14285, OZ911_14305.
25. Butanoyl-CoA <=> Crotonoyl-CoA. Butanoyl-CoA + FAD <=> FADH2 + Crotonoyl-CoA (R01175, EC 1.3.8.1, 1.3.8.7, 1.3.99.-). Catalysed by butyryl-CoA dehydrogenase: OZ911_09290; acyl-CoA dehydrogenase: OZ911_09485, OZ911_17055, OZ911_17615; acyl-CoA dehydrogenase: OZ911_07145.
26. Crotonoyl-CoA <=> (S)-3-Hydroxybutanoyl-CoA. (S)-3-Hydroxybutanoyl-CoA <=> Crotonoyl-CoA + H2O (R03026, EC 4.2.1.17). Catalysed by enoyl-CoA hydratase: OZ911_09295, OZ911_14130, paaF; 3-hydroxyacyl-CoA dehydrogenase / enoyl-CoA hydratase / 3-hydroxybutyryl-CoA epimerase / enoyl-CoA isomerase: fadB.
27. (S)-3-Hydroxybutanoyl-CoA <=> Acetoacetyl-CoA. (S)-3-Hydroxybutanoyl-CoA + NAD+ <=> Acetoacetyl-CoA + NADH + H+ (R01975, EC 1.1.1.35). Catalysed by 3-hydroxyacyl-CoA dehydrogenase / enoyl-CoA hydratase / 3-hydroxybutyryl-CoA epimerase / enoyl-CoA isomerase: fadB; 3-hydroxyacyl-CoA dehydrogenase: OZ911_09450.
28. Acetoacetyl-CoA <=> Acetyl-CoA. 2 Acetyl-CoA <=> CoA + Acetoacetyl-CoA (R00238, EC 2.3.1.16, 2.3.1.9). Catalysed by acetyl-CoA C-acetyltransferase: OZ911_03135, OZ911_09285, OZ911_17315, OZ911_17715, OZ911_24340; acetyl-CoA acyltransferase: fadA, OZ911_09445, OZ911_14285, OZ911_14305.

[Reaction sequence 3 (genes listed for only part of it)]
1. Acetyl-CoA => Malonyl-CoA. ATP + Acetyl-CoA + HCO3- <=> ADP + Orthophosphate + Malonyl-CoA (R00742, EC 6.4.1.2). Catalysed by acetyl-CoA carboxylase, biotin carboxylase subunit: accC (OZ911_03010); acetyl-CoA carboxylase carboxyl transferase subunit alpha: accA (OZ911_05670); acetyl-CoA carboxylase carboxyl transferase subunit beta: accD (OZ911_07460); acetyl-CoA carboxylase biotin carboxyl carrier protein: accB (OZ911_03015).
2. Malonyl-CoA => Malonyl-[acyl-carrier protein]. Malonyl-CoA + Acyl-carrier protein <=> CoA + Malonyl-[acyl-carrier protein] (R01626, EC 2.3.1.39). Catalysed by [acyl-carrier-protein] S-malonyltransferase: fabD (OZ911_07250).
3. From the substrate of step 1: Acetyl-CoA => Acetyl-[acyl-carrier protein]. Reaction R01624. No gene is listed for this step.
4. Acetyl-[acyl-carrier protein] + Malonyl-[acyl-carrier protein] => Acetoacetyl-[acp]. Reaction R04355 (fabB, fabF), as in step 1 of reaction sequence 1.
Alternative to steps 3-4: Acetyl-CoA + Malonyl-[acyl-carrier protein] => Acetoacetyl-[acp]. Acetyl-CoA + Malonyl-[acyl-carrier protein] <=> Acetoacetyl-[acp] + CoA + CO2 (R10707, EC 2.3.1.180). Catalysed by 3-oxoacyl-[acyl-carrier-protein] synthase III: OZ911_20930.

[Further reactions]
Hexadecanoic acid => Palmitoyl-CoA. ATP + Hexadecanoic acid + CoA <=> AMP + Palmitoyl-CoA + Diphosphate (R01280, EC 6.2.1.3). Catalysed by long-chain-fatty-acid---CoA ligase: fadD1 (OZ911_21515).
Hexadecanoyl-[acp] => 3-Oxostearoyl-[acp]. Hexadecanoyl-[acp] + Malonyl-[acyl-carrier protein] <=> 3-Oxostearoyl-[acp] + Acyl-carrier protein + CO2 (R07762, EC 2.3.1.179, 2.3.1.41). Catalysed by 3-oxoacyl-[acyl-carrier-protein] synthase I: fabB; 3-oxoacyl-[acyl-carrier-protein] synthase II: fabF.
3-Oxostearoyl-[acp] => (3R)-3-Hydroxyoctadecanoyl-[acyl-carrier protein]. 3-Oxostearoyl-[acp] + NADPH + H+ <=> (3R)-3-Hydroxyoctadecanoyl-[acyl-carrier protein] + NADP+ (R07763, EC 1.1.1.100). Catalysed by 3-oxoacyl-[acyl-carrier protein] reductase: OZ911_03130, OZ911_06845, fabG, OZ911_14200, OZ911_17640.
(3R)-3-Hydroxyoctadecanoyl-[acyl-carrier protein] => (2E)-Octadecenoyl-[acp]. (3R)-3-Hydroxyoctadecanoyl-[acyl-carrier protein] <=> (2E)-Octadecenoyl-[acp] + H2O (R07764, EC 2.3.1.-, 4.2.1.-). Catalysed by 3-hydroxyacyl-[acyl-carrier-protein] dehydratase: fabZ.

This pathway is Fatty acid metabolism - Pseudomonas fortuita.
KEGG pathway pfou01212
Class: Pathway map

[Modules complete in this genome]
beta-Oxidation, acyl-CoA synthesis (M00086)
Fatty acid biosynthesis, initiation (M00082)
Fatty acid biosynthesis, elongation (M00083)
beta-Oxidation (M00087)
